One subsystem of SRR9205657.asm1 (Gibbons-Lab/2021_microbiome_course_data), a genome-scale metabolic model of an organism or community that the file does not name: 20 reactions and 8 genes.
The model file names no subsystems; reactions are grouped by the subsystem or pathway that their identifiers have in BiGG, VMH, KEGG or MetaCyc, so a group may be only a fragment of its pathway.

reaction | equation | compartment | EC | gene rule | PMID
DATP:cytidine 5'-phosphotransferase | Cytidine + DATP => CMP + DADP + H+ | cytosol | 2.7.1.48 | k141_111_110 | -
DATP:uridine 5'-phosphotransferase | DATP + Uridine => DADP + H+ + UMP | cytosol | 2.7.1.48 | k141_111_110 | -
DCMP deaminase | DCMP + H2O + H+ => DUMP + Ammonium | cytosol | 3.5.4.12 | k141_62_7 or k141_72_56 | -
DGTP:cytidine 5'-phosphotransferase | Cytidine + DGTP => CMP + DGDP + H+ | cytosol | 2.7.1.48 | k141_111_110 | -
DGTP:uridine 5'-phosphotransferase | DGTP + Uridine => DGDP + H+ + UMP | cytosol | 2.7.1.48 | k141_111_110 | -
Dihydropyrimidinase | 5,6-dihydrouracil + H2O => N-Carbamoyl-beta-alanine + H+ | cytosol | 3.5.2.2 | k141_65_6 | -
Beta-ureidopropionase | N-Carbamoyl-beta-alanine + H2O + 2 H+ => Beta-Alanine + CO2 + Ammonium | cytosol | 3.5.1.6 | k141_26_13 | -
DTTP:cytidine 5'-phosphotransferase | Cytidine + DTTP => CMP + DTDP + H+ | cytosol | 2.7.1.48 | k141_111_110 | -
DTTP:uridine 5'-phosphotransferase | DTTP + Uridine => DTDP + H+ + UMP | cytosol | 2.7.1.48 | k141_111_110 | -
RNTR3_2 | CTP + Reduced FMN => DCTP + FMN C17H19N4O9P + H2O | cytosol | - | k141_136_14 | -
DCTP:cytidine 5'-phosphotransferase | Cytidine + DCTP => CMP + DCDP + H+ | cytosol | 2.7.1.48 | k141_111_110 | -
DCTP:uridine 5'-phosphotransferase | DCTP + Uridine => DCDP + H+ + UMP | cytosol | 2.7.1.48 | k141_111_110 | -
RNTR4_2 | Reduced FMN + UTP => DUTP + FMN C17H19N4O9P + H2O | cytosol | - | k141_136_14 | -
DUTP:cytidine 5'-phosphotransferase | Cytidine + DUTP <=> CMP + DUDP + H+ | cytosol | 2.7.1.48 | k141_111_110 | -
DUTP:uridine 5'-phosphotransferase | DUTP + Uridine => DUDP + H+ + UMP | cytosol | 2.7.1.48 | k141_111_110 | -
UTP:cytidine 5'-phosphotransferase | Cytidine + UTP => CMP + H+ + UDP | cytosol | 2.7.1.48 | k141_111_110 | -
UTP:uridine 5'-phosphotransferase | Uridine + UTP => H+ + UDP + UMP | cytosol | 2.7.1.48 | k141_111_110 | -
ITP:cytidine 5'-phosphotransferase | Cytidine + ITP => CMP + H+ + IDP | cytosol | 2.7.1.48 | k141_111_110 or k141_65_59 | -
Pyruvate kinase(5) | H+ + IDP + Phosphoenolpyruvate => ITP + Pyruvate | cytosol | 2.7.1.40 | k141_29_75 | -
Uridine kinase (ITP:Uridine) | ITP + Uridine => H+ + IDP + UMP | cytosol | 2.7.1.48 | k141_111_110 or k141_65_59 | -

Genes: k141_26_13, k141_111_110, k141_62_7, k141_72_56, k141_65_6, k141_65_59, k141_29_75, k141_136_14

Subsystem: Pyrimidine metabolism